Streptomycin biosynthesis in Trichlorobacter lovleyi SZ
Subsystem of KBase model GCF_000020385.1, a genome-scale metabolic model of Trichlorobacter lovleyi SZ. It holds 6 reactions and 7 genes.
The model file names no subsystems; reactions are grouped by the subsystem or pathway that their identifiers have in BiGG, VMH, KEGG or MetaCyc, so a group may be only a fragment of its pathway.

- Glucose-1-phosphate + TTP <=> PPi + dTDPglucose in the cytosol. dTTP:alpha-D-glucose-1-phosphate thymidylyltransferase (EC 2.7.7.24), encoded by GLOV_RS02310.
- dTDPglucose => H2O + dTDP-4-oxo-6-deoxy-D-glucose in the cytosol. dTDPglucose 4,6-hydro-lyase (EC 4.2.1.46), encoded by GLOV_RS02315 and GLOV_RS08230.
- dTDP-4-oxo-6-deoxy-D-glucose <=> dTDP-4-oxo-L-rhamnose in the cytosol. dTDP-4-dehydro-6-deoxy-D-glucose 3,5-epimerase (EC 5.1.3.13), encoded by GLOV_RS09110.
- NADP + dTDP-rhamnose <=> NADPH + H+ + dTDP-4-oxo-L-rhamnose in the cytosol. dTDP-6-deoxy-L-mannose:NADP+ 4-oxidoreductase (EC 1.1.1.133), encoded by GLOV_RS08235.
- H2O + Inositol 3-phosphate => Phosphate + L-Inositol in the cytosol. 1D-myo-Inositol 3-phosphate phosphohydrolase (EC 3.1.3.25), encoded by GLOV_RS01995.
- ATP + D-Glucose <=> ADP + H+ + D-glucose-6-phosphate in the cytosol. ATP:D-glucose 6-phosphotransferase (EC 2.7.1.1, 2.7.1.2), encoded by GLOV_RS06220.

Genes: GLOV_RS09110, GLOV_RS02315, GLOV_RS08230, GLOV_RS02310, GLOV_RS01995, GLOV_RS06220, GLOV_RS08235